One subsystem of AGORA2 Streptococcus agalactiae SS1014, a genome-scale metabolic model of Streptococcus agalactiae SS1014, version 2.01: 174 reactions and 3 genes.

- 1-hydroxy S-ibuprofen-glucuronide + Water → 1-hydroxy S-ibuprofen + D-glucuronate + proton in the cytosol. 1-hydroxy S-ibuprofen beta-glucuronidase, encoded by 1266070.3.698_56.peg.
- 1-OH-midazolam-glucuronide + Water → 1-OH-midazolam + D-glucuronate in the cytosol. 1-OH-midazolam-glucuronide beta-glucuronidase, encoded by 1266070.3.698_56.peg.
- 2-hydroxy-atorvastatin-acyl-glucuronide + Water → 2-hydroxy-atorvastatin-acid / ortho-hydroxy-atorvastatin acid + D-glucuronate + proton in the cytosol. 2-hydroxy-atorvastatin-acyl-glucuronide beta-glucuronidase, encoded by 1266070.3.698_56.peg.
- 2-hydroxy-atorvastatin-lactone-glucuronide + Water → 2-hydroxy-atorvastatin-lactone / ortho-hydroxy-atorvastatin lactone + D-glucuronate in the cytosol. 2-hydroxy-atorvastatin-lactone-glucuronide beta-glucuronidase, encoded by 1266070.3.698_56.peg.
- 2-hydroxy S-ibuprofen-glucuronide + Water → 2-hydroxy-S-ibuprofen + D-glucuronate + proton in the cytosol. 2-hydroxy-S-ibuprofen beta-glucuronidase, encoded by 1266070.3.698_56.peg.
- 2-Hydroxy Carbamazepine Glucuronide + Water → 2-Hydroxycarbamazepine + D-glucuronate in the cytosol. 2-Hydroxy Carbamazepine Glucuronide beta-glucuronidase, encoded by 1266070.3.698_56.peg.
- 2-Hydroxymetronidazole Glucuronide + Water → 2-Hydroxymetronidazole + D-glucuronate in the cytosol. 2-Hydroxymetronidazole Glucuronide beta-glucuronidase, encoded by 1266070.3.698_56.peg.
- 3-hydroxy S-ibuprofen-glucuronide + Water → 3-hydroxy S-ibuprofen + D-glucuronate + proton in the cytosol. 3-hydroxy S-ibuprofen beta-glucuronidase, encoded by 1266070.3.698_56.peg.
- 3-Hydroxy Carbamazepine Glucuronide + Water → 3-Hydroxycarbamazepine + D-glucuronate in the cytosol. 3-Hydroxy Carbamazepine Glucuronide beta-glucuronidase, encoded by 1266070.3.698_56.peg.
- 3-Hydroxydesloratadine Glucuronide + Water → 3-Hydroxydesloratadine + D-glucuronate in the cytosol. 3-Hydroxydesloratadine Glucuronide beta-glucuronidase, encoded by 1266070.3.698_56.peg.
- 3-Hydroxy N-Desethylamiodarone Glucuronide (3-Hydroxy_MDEA_Glc) (M15) + Water → 3-Hydroxy N-Desethylamiodarone (3-Hydroxy_MDEA) (M8) + D-glucuronate in the cytosol. 3-Hydroxy N-Desethylamiodarone Glucuronide (3-Hydroxy_MDEA_Glc) (M15) beta-glucuronidase, encoded by 1266070.3.698_56.peg.
- 3-Hydroxymorphinan O-Glucuronide + Water → 3-Hydroxymorphinan + D-glucuronate in the cytosol. 3-Hydroxymorphinan O-Glucuronide beta-glucuronidase, encoded by 1266070.3.698_56.peg.
- 4-Dehydroxytempol 1-O-Glucuronide + Water → 4-Dehydroxytempol + D-glucuronate + proton in the cytosol. 4-Dehydroxytempol 1-O-Glucuronide beta-glucuronidase, encoded by 1266070.3.698_56.peg.
- 4-OH-midazolam-glucuronide + Water → 4-OH-midazolam + D-glucuronate in the cytosol. 4-OH-midazolam-glucuronide beta-glucuronidase, encoded by 1266070.3.698_56.peg.
- 4-Hydroxydiclofenac Glucuronide + Water → 4-Hydroxydiclofenac + D-glucuronate + proton in the cytosol. 4-Hydroxydiclofenac Glucuronide beta-glucuronidase, encoded by 1266070.3.698_56.peg.
- 4-Hydroxybenzyl Ketoprofen Glucuronide + Water → 4-Hydroxybenzyl Ketoprofen + D-glucuronate + proton in the cytosol. 4-Hydroxybenzyl Ketoprofen Glucuronide beta-glucuronidase, encoded by 1266070.3.698_56.peg.
- 4-Hydroxy Levamisole Glucuronide + Water → 4-Hydroxy Levamisole (M1) + D-glucuronate in the cytosol. 4-Hydroxy Levamisole Glucuronide beta-glucuronidase, encoded by 1266070.3.698_56.peg.
- 4-Hydroxymethamphetamine Glucuronide + Water → 4-Hydroxymethamphetamine + D-glucuronate + proton in the cytosol. 4-Hydroxymethamphetamine Glucuronide beta-glucuronidase, encoded by 1266070.3.698_56.peg.
- 4-Hydroxypropranolol Glucuronide + Water → 4-Hydroxypropanolol + D-glucuronate in the cytosol. 4-Hydroxypropranolol Glucuronide beta-glucuronidase, encoded by 1266070.3.698_56.peg.
- 4-Hydroxy Triazolam Glucuronide + Water → 4-Hydroxytriazolam + D-glucuronate in the cytosol. 4-Hydroxy Triazolam Glucuronide beta-glucuronidase, encoded by 1266070.3.698_56.peg.
- 4-Hydroxyvoriconazole Glucuronide + Water → 4-Hydroxyvoriconazole + D-glucuronate + proton in the cytosol. 4-Hydroxyvoriconazole Glucuronide beta-glucuronidase, encoded by 1266070.3.698_56.peg.
- 5-hydroxy-fluvastatin-glucuronide + Water → 5-hydroxy-fluvastatin + D-glucuronate in the cytosol. 5-hydroxy-fluvastatin-glucuronide beta-glucuronidase, encoded by 1266070.3.698_56.peg.
- 5-Hydroxy-Sulfapyridine-O-Glucuronide + Water → 5-Hydroxy-Sulfapyridine + D-glucuronate + proton in the cytosol. 5-Hydroxy-Sulfapyridine-O-Glucuronide beta-glucuronidase, encoded by 1266070.3.698_56.peg.
- 6-beta-OH-gliclazide-glucuronide + Water → 6-beta-OH-gliclazide + D-glucuronate in the cytosol. 6-beta-OH-gliclazide-glucuronide beta-glucuronidase, encoded by 1266070.3.698_56.peg.
- 6-hydroxy-fluvastatin-glucuronide + Water → 6-hydroxy-fluvastatin + D-glucuronate in the cytosol. 6-hydroxy-fluvastatin-glucuronide beta-glucuronidase, encoded by 1266070.3.698_56.peg.
- 7-beta-OH-gliclazide-glucuronide + Water → 7-beta-OH-gliclazide + D-glucuronate in the cytosol. 7-beta-OH-gliclazide beta-glucuronidase, encoded by 1266070.3.698_56.peg.
- 7-hydroxy-Efavirenz Glucuronide + Water → 7-hydroxy-Efavirenz + D-glucuronate + proton in the cytosol. 7-hydroxy-Efavirenz Glucuronide beta-glucuronidase, encoded by 1266070.3.698_56.peg.
- 8,14-Dihydroxyefavirenz Glucuronide + Water → 8,14-Dihydroxyefavirenz + D-glucuronate + proton in the cytosol. 8 14-Dihydroxyefavirenz Glucuronide beta-glucuronidase, encoded by 1266070.3.698_56.peg.
- 8-hydroxy-Efavirenz Glucuronide + Water → 8-hydroxy-Efavirenz + D-glucuronate + proton in the cytosol. 8-hydroxy-Efavirenz Glucuronide beta-glucuronidase, encoded by 1266070.3.698_56.peg.
- Acetaminophen glucuronide + Water → acetaminophen/ paracetamol + D-glucuronate in the cytosol. Acetaminophen glucuronide beta-glucuronidase, encoded by 1266070.3.698_56.peg.
- Acetaminophen Glucuronide + Water → acetaminophen/ paracetamol + D-glucuronate in the cytosol. Acetaminophen Glucuronide beta-glucuronidase, encoded by 1266070.3.698_56.peg.
- Acetyl 4-Aminobenzoylglycine Glucuronide + Water → Acetyl 4-Aminobenzoylglycine + D-glucuronate in the cytosol. Acetyl 4-Aminobenzoylglycine Glucuronide beta-glucuronidase, encoded by 1266070.3.698_56.peg.
- 4-Hydroxyalprazolam Glucuronide + Water → 4-Hydroxyalprazolam + D-glucuronate in the cytosol. 4-Hydroxyalprazolam Glucuronide beta-glucuronidase, encoded by 1266070.3.698_56.peg.
- Alpha-Hydroxyalprazolam Glucuronide + Water → Alpha-Hydroxyalprazolam + D-glucuronate in the cytosol. Alpha-Hydroxyalprazolam Glucuronide beta-glucuronidase, encoded by 1266070.3.698_56.peg.
- Desmethylalfentanil Glucuronide (AM14 Glucuronide) + Water → Desmethylalfentanil (AM14) + D-glucuronate + proton in the cytosol. Desmethylalfentanil Glucuronide (AM14 Glucuronide) beta-glucuronidase, encoded by 1266070.3.698_56.peg.
- AM1c-glucuronide (cyclosporine) + Water → AM1c (cyclosporine) + D-glucuronate in the cytosol. AM1c-glucuronide (cyclosporine) beta-glucuronidase, encoded by 1266070.3.698_56.peg.
- N-(4-Hydroxyphenyl)Propanamide Glucuronide (AM5 Glucuronide) + Water → N-(4-Hydroxyphenyl)Propanamide (AM5) + D-glucuronate + proton in the cytosol. N-(4-Hydroxyphenyl)Propanamide Glucuronide (AM5 Glucuronide) beta-glucuronidase, encoded by 1266070.3.698_56.peg.
- Desmethylnoralfentanil Glucuronide (AM6 Glucuronide) + Water → Desmethylnoralfentanil (AM6) + D-glucuronate + proton in the cytosol. Desmethylnoralfentanil Glucuronide (AM6 Glucuronide) beta-glucuronidase, encoded by 1266070.3.698_56.peg.
- Carboxylamiodarone Glucuronide (M19) + Water → Carboxylamiodarone (M12) + D-glucuronate + proton in the cytosol. Carboxylamiodarone Glucuronide (M19) beta-glucuronidase, encoded by 1266070.3.698_56.peg.
- Amiodarone Glucuronide (M16) + Water → Amiodarone + D-glucuronate + proton in the cytosol. Amiodarone Glucuronide (M16) beta-glucuronidase, encoded by 1266070.3.698_56.peg.
- Amantadine M6 Glucuronide + Water → Oxidation Product Of M3 M6 + D-glucuronate in the cytosol. Amantadine M6 Glucuronide beta-glucuronidase, encoded by 1266070.3.698_56.peg.
- 4-Aminobenzoylglycine Glucuronide + Water → 4-Aminobenzoylglycine + D-glucuronate in the cytosol. 4-Aminobenzoylglycine Glucuronide beta-glucuronidase, encoded by 1266070.3.698_56.peg.
- atorvastatin-acyl-glucuronide / G2 → atorvastatin-lactone + D-glucuronate in the cytosol. atorvastatin-acyl-glucuronide / G2 beta-glucuronidase, encoded by 1266070.3.698_56.peg.
- atorvastatin-ether-glucuronide -G1 + 2 Water → atorvastatin-acid + 2 D-glucuronate in the cytosol. atorvastatin-ether-glucuronide -G1 beta-glucuronidase, encoded by 1266070.3.698_56.peg.
- atorvastatin-lactone-ether-glucuronide / G3 + Water → atorvastatin-lactone + D-glucuronate in the cytosol. atorvastatin-lactone-ether-glucuronide / G3 beta-glucuronidase, encoded by 1266070.3.698_56.peg.
- Bis-(P-Hydroxy-Phenyl)-Pyridyl-2-Methane Glucuronide + Water → (Bis-(P-Hydroxyphenyl)-Pyridyl-2-Methane + D-glucuronate + proton in the cytosol. Bis-(P-Hydroxy-Phenyl)-Pyridyl-2-Methane Glucuronide beta-glucuronidase, encoded by 1266070.3.698_56.peg.
- BILR M10 + Water → BILR 355 + D-glucuronate + proton in the cytosol. BILR M10 beta-glucuronidase, encoded by 1266070.3.698_56.peg.
- BILR M12 + Water → BILR M7 + D-glucuronate + proton in the cytosol. BILR M12 beta-glucuronidase, encoded by 1266070.3.698_56.peg.
- BILR M15 + Water → BILR M14 + D-glucuronate + proton in the cytosol. BILR M15 beta-glucuronidase, encoded by 1266070.3.698_56.peg.
- BILR M16 + Water → BILR 355 + D-glucuronate + proton in the cytosol. BILR M16 beta-glucuronidase, encoded by 1266070.3.698_56.peg.
- Bosentan Glucuronide + Water → Bosentan + D-glucuronate + proton in the cytosol. Bosentan Glucuronide beta-glucuronidase, encoded by 1266070.3.698_56.peg.
- Benzoic Acid Glucuronide + Water → benzoate + D-glucuronate + proton in the cytosol. Benzoic Acid Glucuronide beta-glucuronidase, encoded by 1266070.3.698_56.peg.
- S-carboxy ibuprofen glucuronide + Water → S-carboxy ibuprofen + D-glucuronate + proton in the cytosol. S-carboxy ibuprofen beta-glucuronidase, encoded by 1266070.3.698_56.peg.
- Carbamazepine Glucuronide + Water → Carbamazepine + D-glucuronate in the cytosol. Carbamazepine Glucuronide beta-glucuronidase, encoded by 1266070.3.698_56.peg.
- CD6168 Glucuronide + Water → CD6168 + D-glucuronate + 2 proton in the cytosol. CD6168 Glucuronide beta-glucuronidase, encoded by 1266070.3.698_56.peg.
- Chloramphenicol 3-Glucuronide + Water → Chloramphenicol + D-glucuronate in the cytosol. Chloramphenicol 3-Glucuronide beta-glucuronidase, encoded by 1266070.3.698_56.peg.
- Chloramphenicol + proton + Nicotinamide adenine dinucleotide phosphate - reduced ⇌ Water + Nicotinamide adenine dinucleotide phosphate + Nitrosochloramphenicol in the cytosol. Chloramphenicol Microbiota nitroreduction, encoded by 1266070.3.1380.peg.
- Carboxycelecoxib Glucuronide + Water → Carboxycelecoxib + D-glucuronate + proton in the cytosol. Carboxycelecoxib Glucuronide beta-glucuronidase, encoded by 1266070.3.698_56.peg.
- Celecoxib Glucuronide + Water → Celecoxib + D-glucuronate in the cytosol. Celecoxib Glucuronide beta-glucuronidase, encoded by 1266070.3.698_56.peg.
- Clopidogrel Acyl-Beta-D-Glucuronide + Water → Clopidogrel Carboxylic Acid + D-glucuronate in the cytosol. Clopidogrel Acyl-Beta-D-Glucuronide beta-glucuronidase, encoded by 1266070.3.698_56.peg.
- cerivastatin-M1-glucuronide + Water → cerivastatin-M1 + D-glucuronate in the cytosol. cerivastatin-M1-glucuronide beta-glucuronidase, encoded by 1266070.3.698_56.peg.
- cerivastatin-M23-glucuronide + Water → cerivastatin-M23 + D-glucuronate in the cytosol. cerivastatin-M23-glucuronide beta-glucuronidase, encoded by 1266070.3.698_56.peg.
- Clonazepam + 3 proton + 3 Nicotinamide adenine dinucleotide phosphate - reduced ⇌ 7-Aminoclonazepam + 2 Water + 3 Nicotinamide adenine dinucleotide phosphate in the cytosol. Clonazepam Microbiota nitroreduction, encoded by 1266070.3.1380.peg.
- Deaminated Amiodarone Glucuronide (M14) + Water → Deaminated Amiodarone (M5) + D-glucuronate in the cytosol. Deaminated Amiodarone Glucuronide (M14) beta-glucuronidase, encoded by 1266070.3.698_56.peg.
- Diclofenac Acyl Glucuronide + Water → Diclofenac + D-glucuronate + proton in the cytosol. Diclofenac Acyl Glucuronide beta-glucuronidase, encoded by 1266070.3.698_56.peg.
- Di-N-Desethylamiodarone Glucuronide Conjugate (DDEA_Glc) + Water → Di-N-Desethylamiodarone (DDEA) + D-glucuronate in the cytosol. Di-N-Desethylamiodarone Glucuronide Conjugate (DDEA_Glc) beta-glucuronidase, encoded by 1266070.3.698_56.peg.
- Desmethylastemozole Glucuronide + Water → Desmethylastemizole + D-glucuronate in the cytosol. Desmethylastemozole Glucuronide beta-glucuronidase, encoded by 1266070.3.698_56.peg.
- Gemcitabine + Water + proton → 2,2-Difluorodeoxyuridine + Ammonium in the cytosol. Cytidine Deaminase (Gemcitabine), encoded by 1266070.3.922.peg.
- Digoxin 16-Glucuronide + Water → Digoxin + D-glucuronate + proton in the cytosol. Digoxin 16-Glucuronide beta-glucuronidase, encoded by 1266070.3.698_56.peg.
- Deleobuvir Glucuronide + Water → Deleobuvir + D-glucuronate + 2 proton in the cytosol. Deleobuvir Glucuronide beta-glucuronidase, encoded by 1266070.3.698_56.peg.
- Donepezil Metabolite M11 + Water → 6-O-Desmethyldonepezil + D-glucuronate in the cytosol. Donepezil Metabolite M11 beta-glucuronidase, encoded by 1266070.3.698_56.peg.
- Donepezil Metabolite M12 + Water → 5-O-Desmethyl Donepezil + D-glucuronate in the cytosol. Donepezil Metabolite M12 beta-glucuronidase, encoded by 1266070.3.698_56.peg.
- Donepezil Metabolite M13 + Water → Donepezil Metabolite M9 + D-glucuronate in the cytosol. Donepezil Metabolite M13 beta-glucuronidase, encoded by 1266070.3.698_56.peg.
- Donepezil Metabolite M14 + Water → Donepezil Metabolite M9 + D-glucuronate in the cytosol. Donepezil Metabolite M14 beta-glucuronidase, encoded by 1266070.3.698_56.peg.
- Etravarine Dihydroxylated Glucuronide + Water → Etravarine Dihydroxylated (M4, M5, M6) + D-glucuronate + proton in the cytosol. Etravarine Dihydroxylated Glucuronide beta-glucuronidase, encoded by 1266070.3.698_56.peg.
- Dihydroxyvoriconazole Glucuronide + Water → Dihydroxyvoriconazole + D-glucuronate + proton in the cytosol. Dihydroxyvoriconazole Glucuronide beta-glucuronidase, encoded by 1266070.3.698_56.peg.
- Dextrorphan O-Glucuronide + Water → Dextrorphan + D-glucuronate + proton in the cytosol. Dextrorphan O-Glucuronide beta-glucuronidase, encoded by 1266070.3.698_56.peg.
- Efavirenz Glucuronide + Water → Efavirenz + D-glucuronate + proton in the cytosol. Efavirenz Glucuronide beta-glucuronidase, encoded by 1266070.3.698_56.peg.
- Eltrombopag Glucuronide (M2) + Water → Eltrombopag + D-glucuronate + proton in the cytosol. Eltrombopag Glucuronide (M2) beta-glucuronidase, encoded by 1266070.3.698_56.peg.
- Eltrombopag M4 (Glucuronide Conjugate) + Water → D-glucuronate + proton + Sb_Y (Intermediate Of M4) in the cytosol. Eltrombopag M4 (Glucuronide Conjugate) beta-glucuronidase, encoded by 1266070.3.698_56.peg.
- 17beta-estradiol 3-glucosiduronic acid + Water → Estradiol c + D-glucuronate + proton in the cytosol. Estradiol-17-glucuronide beta-glucuronidase, encoded by 1266070.3.698_56.peg.
- 16-Glucuronide-estriol + Water → Estriol c + D-glucuronate + proton in the cytosol. Estriol-16-glucuronide beta-glucuronidase, encoded by 1266070.3.698_56.peg.
- estrone 3-glucosiduronic acid + Water → Estrone cytosol + D-glucuronate + proton in the cytosol. Estrone-3-glucuronide beta-glucuronidase, encoded by 1266070.3.698_56.peg.
- Ezetimibe Glucuronide + Water → Ezetimibe + D-glucuronate in the cytosol. Ezetimibe Glucuronide beta-glucuronidase, encoded by 1266070.3.698_56.peg.
- fluvstatin-glucuronide + Water → fluvastatin + D-glucuronate in the cytosol. fluvstatin-glucuronide beta-glucuronidase, encoded by 1266070.3.698_56.peg.
- des-isopropyl-dihydro-fluvastatin-tetranor-glucuronide + Water → des-isopropyl-dihydro-fluvastatin-tetranor + D-glucuronate in the cytosol. des-isopropyl-dihydro-fluvastatin-tetranor-glucuronide beta-glucuronidase, encoded by 1266070.3.698_56.peg.
- Galantamine Glucuronide + Water → D-glucuronate + Galantamine in the cytosol. Galantamine Glucuronide beta-glucuronidase, encoded by 1266070.3.698_56.peg.
- Gemfibrozil 1-O-Beta-Glucuronide + Water → D-glucuronate + Gemfibrozil + proton in the cytosol. Gemfibrozil 1-O-Beta-Glucuronide beta-glucuronidase, encoded by 1266070.3.698_56.peg.
- M3 Glucuronide + Water → D-glucuronate + Gemfibrozil M3 (Benzoic Acid Metabolite) + proton in the cytosol. M3 Glucuronide beta-glucuronidase, encoded by 1266070.3.698_56.peg.
- M2 Glucuronide + Water → D-glucuronate + Gemfibrozil M2 (Benzyl Alcohol Metabolite) + proton in the cytosol. M2 Glucuronide beta-glucuronidase, encoded by 1266070.3.698_56.peg.
- M1 Glucuronide + Water → D-glucuronate + Gemfibrozil M1 (4-Ring Hydroxylated Metabolite) + proton in the cytosol. M1 Glucuronide beta-glucuronidase, encoded by 1266070.3.698_56.peg.
- glucuronide-thiomethyl-acetaminophen conjugate + Water → D-glucuronate + thiomethyl-conjugate-acetaminophen in the cytosol. glucuronide-thiomethyl-acetaminophen conjugate beta-glucuronidase, encoded by 1266070.3.698_56.peg.
- Water + Hesperetin 3,7-Diglucuronide → D-glucuronate + Hesperetin 7-O-Glucuronide (Aglycone Of Hesperidin) in the cytosol. Hesperetin 3 7-Diglucuronide beta-glucuronidase, encoded by 1266070.3.698_56.peg.
- Water + Hesperetin 7-O-Glucuronide (Aglycone Of Hesperidin) → D-glucuronate + Hesperetin in the cytosol. Hesperetin 7-O-Glucuronide (Aglycone Of Hesperidin) beta-glucuronidase, encoded by 1266070.3.698_56.peg.
- Water + Hesperetin 3,7-Diglucuronide → D-glucuronate + Hesperetin 3-O-Glucuronide (Aglycone Of Hesperidin) in the cytosol. Hesperetin 3 7-Diglucuronide beta-glucuronidase, encoded by 1266070.3.698_56.peg.
- Water + Hesperetin 3-O-Glucuronide (Aglycone Of Hesperidin) → D-glucuronate + Hesperetin in the cytosol. Hesperetin 3-O-Glucuronide (Aglycone Of Hesperidin) beta-glucuronidase, encoded by 1266070.3.698_56.peg.
- Water + Hesperetin 3-O-Glucuronide 7-Sulfate → D-glucuronate + proton + Hesperetin 7-O-Sulfate in the cytosol. Hesperetin 3-O-Glucuronide 7-Sulfate beta-glucuronidase, encoded by 1266070.3.698_56.peg.
- Water + Hesperetin 7-O-Glucuronide 3-Sulfate → D-glucuronate + proton + Hesperetin 3-O-Sulfate in the cytosol. Hesperetin 7-O-Glucuronide 3-Sulfate beta-glucuronidase, encoded by 1266070.3.698_56.peg.
- Water + ibuprofen acyl glucuronide → D-glucuronate + proton + ibuprofen-S in the cytosol. ibuprofen acyl glucuronide beta-glucuronidase, encoded by 1266070.3.698_56.peg.
- Water + Indomethacin Glucuronide → D-glucuronate + proton + Indomethacin in the cytosol. Indomethacin Glucuronide beta-glucuronidase, encoded by 1266070.3.698_56.peg.
- Water + Indanyl Glucuronide M1 → D-glucuronate + proton + Indinavir in the cytosol. Indanyl Glucuronide M1 beta-glucuronidase, encoded by 1266070.3.698_56.peg.
- Water + Isosorbide 5-Mononitrate 2-Beta-D-Glucuronide → D-glucuronate + Isosorbide 5-Mononitrate in the cytosol. Isosorbide 5-Mononitrate 2-Beta-D-Glucuronide beta-glucuronidase, encoded by 1266070.3.698_56.peg.
- Water + Ketoprofen Glucuronide → D-glucuronate + proton + Ketoprofen (2-(3-Benzoylphenyl)Propionic Acid) in the cytosol. Ketoprofen Glucuronide beta-glucuronidase, encoded by 1266070.3.698_56.peg.
- Water + Losartan-N1-glucuronide → D-glucuronate + proton + Losartan in the cytosol. Losartan-N1-glucuronide beta-glucuronidase, encoded by 1266070.3.698_56.peg.
- Water + Losartan-M4 (glucuronide derivative) → D-glucuronate + proton + Losartan-E3174/ losartan-M6 in the cytosol. Losartan-M4 (glucuronide derivative) beta-glucuronidase, encoded by 1266070.3.698_56.peg.
- Water + Losartan-N2-glucuronide / Losartan-M7 → D-glucuronate + proton + Losartan in the cytosol. Losartan-N2-glucuronide / Losartan-M7 beta-glucuronidase, encoded by 1266070.3.698_56.peg.
- Water + Midazolam-Glucuronide → D-glucuronate + proton + Midazolam in the cytosol. Midazolam-glucuronide beta-glucuronidase, encoded by 1266070.3.698_56.peg.
- Water + Midazolam Glucuronide → D-glucuronate + Midazolam in the cytosol. Midazolam Glucuronide beta-glucuronidase, encoded by 1266070.3.698_56.peg.
- Water + Misonidazole Glucuronide → D-glucuronate + Misonidazole in the cytosol. Misonidazole Glucuronide beta-glucuronidase, encoded by 1266070.3.698_56.peg.
- Water + Morphine 3-Glucuronide → D-glucuronate + proton + Morphine in the cytosol. Morphine 3-Glucuronide beta-glucuronidase, encoded by 1266070.3.698_56.peg.
- Water + Morphine 6-Glucuronide → D-glucuronate + proton + Morphine in the cytosol. Morphine 6-Glucuronide beta-glucuronidase, encoded by 1266070.3.698_56.peg.
- Water + Metronidazole Beta-D-Glucuronide → D-glucuronate + Metronidazole in the cytosol. Metronidazole Beta-D-Glucuronide beta-glucuronidase, encoded by 1266070.3.698_56.peg.
- Water + Nisoldipine (M5) Glucuronide → D-glucuronate + proton + Nisoldipine (M5) in the cytosol. Nisoldipine (M5) Glucuronide beta-glucuronidase, encoded by 1266070.3.698_56.peg.
- Water + proton + Norverapamil Glucuronide → D-glucuronate + Norverapamil in the cytosol. Norverapamil Glucuronide beta-glucuronidase, encoded by 1266070.3.698_56.peg.
- 3 proton + 3 Nicotinamide adenine dinucleotide phosphate - reduced + Nitrazepam, Benzalin, Neozepam ⇌ 7-Amino Nitrozepam + 2 Water + 3 Nicotinamide adenine dinucleotide phosphate in the cytosol. Nitrazepam Microbiota nitroreduction, encoded by 1266070.3.1380.peg.
- N-Hydroxylated Phenacetin Glucuronide + Water → N-Hydroxylated Phenacetin + D-glucuronate in the cytosol. N-Hydroxylated Phenacetin Glucuronide beta-glucuronidase, encoded by 1266070.3.698_56.peg.
- Water + O-Desmethylepigalantamine Glucuronide → D-glucuronate + O-Desmethylepigalantamine in the cytosol. O-Desmethylepigalantamine Glucuronide beta-glucuronidase, encoded by 1266070.3.698_56.peg.
- Water + O-Desmethylgalantamine Glucuronide → D-glucuronate + O-Desmethylgalantamine in the cytosol. O-Desmethylgalantamine Glucuronide beta-glucuronidase, encoded by 1266070.3.698_56.peg.
- Water + Etravarine Monohydroxylated Glucuronide (M7) → D-glucuronate + proton + Etravarine Monohydroxylated (M1, M2, M3) in the cytosol. Etravarine Monohydroxylated Glucuronide (M7) beta-glucuronidase, encoded by 1266070.3.698_56.peg.
- Water + Phenobarbital O-Glucuronide → D-glucuronate + P-Hydroxyphenobarbital in the cytosol. Phenobarbital O-Glucuronide beta-glucuronidase, encoded by 1266070.3.698_56.peg.
- Water + 3-(3-Hydroxyphenyl)Propionate Glucuronide → D-glucuronate + p-hydroxyphenylpropionic acid in the cytosol. 3-(3-Hydroxyphenyl)Propionate Glucuronide beta-glucuronidase, encoded by 1266070.3.698_56.peg.
- Water + Phenacetin Glucuronide → N-Hydroxylated Phenacetin + D-glucuronate in the cytosol. Phenacetin Glucuronide beta-glucuronidase, encoded by 1266070.3.698_56.peg.
- Water + Probenecid Acyl Beta-D-Glucuronide → D-glucuronate + proton + Probenecid in the cytosol. Probenecid Acyl Beta-D-Glucuronide beta-glucuronidase, encoded by 1266070.3.698_56.peg.
- Water + Prontosil Glucuronide → D-glucuronate + Prontosil in the cytosol. Prontosil Glucuronide beta-glucuronidase, encoded by 1266070.3.698_56.peg.
- Water + Propranolol Glucuronide → D-glucuronate + Propranolol in the cytosol. Propranolol Glucuronide beta-glucuronidase, encoded by 1266070.3.698_56.peg.
- Water + Paroxetine Mii Glucuronide → D-glucuronate + proton + Paroxetine Mii in the cytosol. Paroxetine Mii Glucuronide beta-glucuronidase, encoded by 1266070.3.698_56.peg.
- Water + Paroxetine Mi Glucuronide → D-glucuronate + proton + Paroxetine Mi in the cytosol. Paroxetine Mi Glucuronide beta-glucuronidase, encoded by 1266070.3.698_56.peg.
- 2 Water + pitavastatin-glucuronide → 2 D-glucuronate + 2 proton + pitavastatin in the cytosol. pitavastatin-glucuronide beta-glucuronidase, encoded by 1266070.3.698_56.peg.
- Water + pravastatin glucuronide → D-glucuronate + pravastatin in the cytosol. pravastatin glucuronide beta-glucuronidase, encoded by 1266070.3.698_56.peg.
- Water + Lactam N-Glucuronide Of R406 → D-glucuronate + proton + R406 in the cytosol. Lactam N-Glucuronide Of R406 beta-glucuronidase, encoded by 1266070.3.698_56.peg.
- Water + Glucuronide R529 → D-glucuronate + proton + R529 in the cytosol. Glucuronide R529 beta-glucuronidase, encoded by 1266070.3.698_56.peg.
- Water + regorafenib-N-ß-glucuronide → D-glucuronate + proton + Regorafenib in the cytosol. Regorafenib-glucuronide beta-glucuronidase, encoded by 1266070.3.698_56.peg.
- Water + Repaglinide Acyl-Beta-D-Glucuronide → D-glucuronate + proton + Repaglinide in the cytosol. Repaglinide Acyl-Beta-D-Glucuronide beta-glucuronidase, encoded by 1266070.3.698_56.peg.
- Water + SKF 104557 Carbamyl Glucuronide → Carbon dioxide + D-glucuronate + proton + SKF 104557 (N-Despropyl Ropinirole) in the cytosol. SKF 104557 Carbamyl Glucuronide beta-glucuronidase, encoded by 1266070.3.698_56.peg.
- Water + SKF 96990 Glucuronide → D-glucuronate + SKF 96990 in the cytosol. SKF 96990 Glucuronide beta-glucuronidase, encoded by 1266070.3.698_56.peg.
- Water + SKF 89124 Glucuronide → D-glucuronate + Hydroxy Ropinirole in the cytosol. SKF 89124 Glucuronide beta-glucuronidase, encoded by 1266070.3.698_56.peg.
- 2 Water + rosuvastatin-glucuronide → 2 D-glucuronate + 2 proton + rosuvastatin in the cytosol. rosuvastatin-glucuronide beta-glucuronidase, encoded by 1266070.3.698_56.peg.
- R-6-Hydroxywarfarin Glucuronate + Water → R-6-Hydroxywarfarin + D-glucuronate + 2 proton in the cytosol. R-6-Hydroxywarfarin Glucuronate beta-glucuronidase, encoded by 1266070.3.698_56.peg.
- R-7-Hydroxy Warfarin Glucuronate + Water → R-7-Hydroxywarfarin + D-glucuronate + 2 proton in the cytosol. R-7-Hydroxy Warfarin Glucuronate beta-glucuronidase, encoded by 1266070.3.698_56.peg.
- R-8-Hydroxywarfarin Glucuronate + Water → R-8-Hydroxywarfarin + D-glucuronate + 2 proton in the cytosol. R-8-Hydroxywarfarin Glucuronate beta-glucuronidase, encoded by 1266070.3.698_56.peg.
- Water + SCH 488128 → Ezetimibe + D-glucuronate in the cytosol. SCH 488128 beta-glucuronidase, encoded by 1266070.3.698_56.peg.
- Water + SCH 57871 Glucuronide → D-glucuronate + SCH 57871 in the cytosol. SCH 57871 Glucuronide beta-glucuronidase, encoded by 1266070.3.698_56.peg.
- Water + Nw 1689 Acyl Glucuronide → D-glucuronate + proton + Nw 1689 (N-Dealkylated Safinamide) in the cytosol. Nw 1689 Acyl Glucuronide beta-glucuronidase, encoded by 1266070.3.698_56.peg.
- Water + Sulfathiazole Glucuronide → D-glucuronate + Sulfathiazole in the cytosol. Sulfathiazole Glucuronide beta-glucuronidase, encoded by 1266070.3.698_56.peg.
- Water + simvastatin-acyl-glucuronide → D-glucuronate + proton + simvastatin dihydroxy acid form in the cytosol. simvastatin-acyl-glucuronide beta-glucuronidase, encoded by 1266070.3.698_56.peg.
- Water + 2-Sulfamoylacetylphenol Glucuronide → D-glucuronate + proton + 2-Sulfamoylacetylphenol in the cytosol. 2-Sulfamoylacetylphenol Glucuronide beta-glucuronidase, encoded by 1266070.3.698_56.peg.
- Water + SN38 glucuronide → D-glucuronate + proton + SN-38 in the cytosol. SN38 glucuronide beta-glucuronidase, encoded by 1266070.3.698_56.peg.
- Water + Sulfinpyrazone Glucuronide → D-glucuronate + Sulfinpyrazone in the cytosol. Sulfinpyrazone Glucuronide beta-glucuronidase, encoded by 1266070.3.698_56.peg.
- Water + Sulfinpyrazone Sulfone Glucuronide → D-glucuronate + Sulfinpyrazone Sulfone in the cytosol. Sulfinpyrazone Sulfone Glucuronide beta-glucuronidase, encoded by 1266070.3.698_56.peg.
- Water + Sitagliptin M3 (Ether Glucuronide Conjugate Of A Hydroxylated Derivative) → D-glucuronate + Sitagliptin in the cytosol. Sitagliptin M3 (Ether Glucuronide Conjugate Of A Hydroxylated Derivative) beta-glucuronidase, encoded by 1266070.3.698_56.peg.
- Water + proton + Sitagliptin M4 (N-Carbomyl Glucuronide Conjugate) → Carbon dioxide + D-glucuronate + Sitagliptin in the cytosol. Sitagliptin M4 (N-Carbomyl Glucuronide Conjugate) beta-glucuronidase, encoded by 1266070.3.698_56.peg.
- S-4-Hydroxywarfarin Glucuronate + Water → S-4-Hydroxywarfarin + D-glucuronate + 2 proton in the cytosol. S-4-Hydroxywarfarin Glucuronate beta-glucuronidase, encoded by 1266070.3.698_56.peg.
- S-6-Hydroxywarfarin Glucuronate + Water → S-6-Hydroxywarfarin + D-glucuronate + 2 proton in the cytosol. S-6-Hydroxywarfarin Glucuronate beta-glucuronidase, encoded by 1266070.3.698_56.peg.
- Water + N-(2-Methyl-3-Chlorophenyl)-Anthranilic Acid → D-glucuronate + proton + Tolfenamic Acid in the cytosol. N-(2-Methyl-3-Chlorophenyl)-Anthranilic Acid beta-glucuronidase, encoded by 1266070.3.698_56.peg.
- Water + Troglitazone Glucuronide → D-glucuronate + Troglitazone in the cytosol. Troglitazone Glucuronide beta-glucuronidase, encoded by 1266070.3.698_56.peg.
- Water + N-(2-Hydroxymethyl-3-Chlorophenyl)-Anthranilic Acid → D-glucuronate + proton + Tolfenamic Acid 2 in the cytosol. N-(2-Hydroxymethyl-3-Chlorophenyl)-Anthranilic Acid beta-glucuronidase, encoded by 1266070.3.698_56.peg.
- Water + N-(2-Hydroxymethyl-3-Chloro-4-Hydroxyphenyl)-Anthranilic Acid → D-glucuronate + proton + Tolfenamic Acid 2A in the cytosol. N-(2-Hydroxymethyl-3-Chloro-4-Hydroxyphenyl)-Anthranilic Acid beta-glucuronidase, encoded by 1266070.3.698_56.peg.
- Water + N-(2-Formyl-3-Chlorophenyl) Anthranilic Acid → D-glucuronate + proton + Tolfenamic Acid 3 in the cytosol. N-(2-Formyl-3-Chlorophenyl) Anthranilic Acid beta-glucuronidase, encoded by 1266070.3.698_56.peg.
- Water + Tolfenamic Acid M4A → D-glucuronate + proton + Tolfenamic Acid 1A in the cytosol. Tolfenamic Acid M4A beta-glucuronidase, encoded by 1266070.3.698_56.peg.
- Water + N-(2-Methyl-3- Chloro-4-Hydroxyphenyl)-Anthranilic Acid → D-glucuronate + proton + Tolfenamic Acid 1A in the cytosol. N-(2-Methyl-3- Chloro-4-Hydroxyphenyl)-Anthranilic Acid beta-glucuronidase, encoded by 1266070.3.698_56.peg.
- Water + Tolfenamic Acid M5A → D-glucuronate + Tolfenamic Acid 1B in the cytosol. Tolfenamic Acid M5A beta-glucuronidase, encoded by 1266070.3.698_56.peg.
- Water + Tolfenamic Acid M5B → D-glucuronate + N-(2-Methyl-3-Chloro-5-Hydroxyphenyl)-Anthranilic Acid in the cytosol. Tolfenamic Acid M5B beta-glucuronidase, encoded by 1266070.3.698_56.peg.
- Water + N-(2-Methyl-3-Chloro-5-Hydroxyphenyl)-Anthranilic Acid → D-glucuronate + proton + Tolfenamic Acid 1B in the cytosol. N-(2-Methyl-3-Chloro-5-Hydroxyphenyl)-Anthranilic Acid beta-glucuronidase, encoded by 1266070.3.698_56.peg.
- Water + N-(2-Carboxy-3-Chlorophenyl)-Anthranilic Acid → D-glucuronate + proton + Tolfenamic Acid 4 in the cytosol. N-(2-Carboxy-3-Chlorophenyl)-Anthranilic Acid beta-glucuronidase, encoded by 1266070.3.698_56.peg.
- Water + N-(2-Methyl-3-Chloro-4-Metoxyphenyl)-Anthranilic Acid → D-glucuronate + proton + Tolfenamic Acid 1X in the cytosol. N-(2-Methyl-3-Chloro-4-Metoxyphenyl)-Anthranilic Acid beta-glucuronidase, encoded by 1266070.3.698_56.peg.
- Water + Telmisartan Glucuronide → D-glucuronate + proton + Telmisartan in the cytosol. Telmisartan Glucuronide beta-glucuronidase, encoded by 1266070.3.698_56.peg.
- Water + Tolcapone N-Acetyl Amino Glucuronide → D-glucuronate + Tolcapone N-Acetyl Amino Metabolite in the cytosol. Tolcapone N-Acetyl Amino Glucuronide beta-glucuronidase, encoded by 1266070.3.698_56.peg.
- Water + Tolcapone Amine Glucuronide → D-glucuronate + Tolcapone Amine Derivative in the cytosol. Tolcapone Amine Glucuronide beta-glucuronidase, encoded by 1266070.3.698_56.peg.
- Water + Tolcapone 3-Beta-D-Glucuronide → D-glucuronate + Tolcapone in the cytosol. Tolcapone 3-Beta-D-Glucuronide beta-glucuronidase, encoded by 1266070.3.698_56.peg.
- Water + Tempol 1-O-Glucuronide And 4-O-Glucoside → D-glucuronate + proton + Tempol 4-O-Glucoside in the cytosol. Tempol 1-O-Glucuronide And 4-O-Glucoside beta-glucuronidase, encoded by 1266070.3.698_56.peg.
- Water + Tempol 4-O-Glucuronide → D-glucuronate + proton + Tempol Hydroxylamine in the cytosol. Tempol 4-O-Glucuronide beta-glucuronidase, encoded by 1266070.3.698_56.peg.
- Water + thiomethyl-sulphoxide-acetaminophen-glucuronide → D-glucuronate + thiomethyl-sulphoxide-conjugate-acetaminophen in the cytosol. thiomethyl-sulphoxide-acetaminophen-glucuronide beta-glucuronidase, encoded by 1266070.3.698_56.peg.
- 2 S-Adenosyl-L-homocysteine + Eltrombopag M3 (Glucuronide Conjugate) + 4 proton + 2 Nicotinamide adenine dinucleotide - reduced → 2 S-Adenosyl-L-methionine + D-glucuronate + 2 Nicotinamide adenine dinucleotide + Sb-611855 (Intermediate Of M3) in the cytosol. Eltrombopag M3 (Glucuronide Conjugate) beta-glucuronidase, encoded by 1266070.3.698_56.peg.
- S-Adenosyl-L-methionine + glucuronide-conjugate of 3-methoxy-acetaminophen + Water → 3-methoxy-acetaminophen + S-Adenosyl-L-homocysteine + D-glucuronate + proton in the cytosol. glucuronide-conjugate of 3-methoxy-acetaminophen beta-glucuronidase, encoded by 1266070.3.698_56.peg.

Genes: 1266070.3.698_56.peg, 1266070.3.1380.peg, 1266070.3.922.peg

Subsystem: Drug metabolism